A KEGG organism pathway
Organism: Prevotella scopos (Prokaryotes > Bacteria > Bacteroidota > Prevotella)
Genes are placed on KEGG's reference pathway by orthology. The organism may not use every step.
Only part of this genome's gene assignments is listed here. (part 1 of 4)

## Reaction sequence 1
(1) Acetyl-[acyl-carrier protein] + Malonyl-[acyl-carrier protein] <=> Acetoacetyl-[acp]. Acetyl-[acyl-carrier protein] + Malonyl-[acyl-carrier protein] <=> Acetoacetyl-[acp] + CO2 + Acyl-carrier protein (R04355, EC 2.3.1.179). Catalysed by 3-oxoacyl-[acyl-carrier-protein] synthase II: fabF (J4856_12730).
(2) Acetoacetyl-[acp] <=> (3R)-3-Hydroxybutanoyl-[acyl-carrier protein]. (3R)-3-Hydroxybutanoyl-[acyl-carrier protein] + NADP+ <=> Acetoacetyl-[acp] + NADPH + H+ (R04533, EC 1.1.1.100). Catalysed by 3-oxoacyl-[acyl-carrier protein] reductase: fabG (J4856_02055).
(3) (3R)-3-Hydroxybutanoyl-[acyl-carrier protein] <=> But-2-enoyl-[acyl-carrier protein]. (3R)-3-Hydroxybutanoyl-[acyl-carrier protein] <=> But-2-enoyl-[acyl-carrier protein] + H2O (R04428, EC 4.2.1.59). Catalysed by UDP-3-O-[3-hydroxymyristoyl] N-acetylglucosamine deacetylase / 3-hydroxyacyl-[acyl-carrier-protein] dehydratase: J4856_09045.
(4) But-2-enoyl-[acyl-carrier protein] <=> Butyryl-[acp]. Butyryl-[acp] + NAD+ <=> But-2-enoyl-[acyl-carrier protein] + NADH + H+ (R04429, EC 1.3.1.9). Catalysed by enoyl-[acyl-carrier protein] reductase I: J4856_11665. Alternatively: Butyryl-[acp] + NADP+ <=> But-2-enoyl-[acyl-carrier protein] + NADPH + H+ (R04430, EC 1.3.1.10). Catalysed by enoyl-[acyl-carrier protein] reductase I: J4856_11665.
(5) Butyryl-[acp] + Malonyl-[acyl-carrier protein] <=> 3-Oxohexanoyl-[acp]. Butyryl-[acp] + Malonyl-[acyl-carrier protein] <=> 3-Oxohexanoyl-[acp] + CO2 + Acyl-carrier protein (R04952, EC 2.3.1.179). Catalysed by 3-oxoacyl-[acyl-carrier-protein] synthase II: fabF.
(6) 3-Oxohexanoyl-[acp] <=> (3R)-3-Hydroxyhexanoyl-[acyl-carrier protein]. (3R)-3-Hydroxyhexanoyl-[acyl-carrier protein] + NADP+ <=> 3-Oxohexanoyl-[acp] + NADPH + H+ (R04953, EC 1.1.1.100). Catalysed by 3-oxoacyl-[acyl-carrier protein] reductase: fabG.
(7) (3R)-3-Hydroxyhexanoyl-[acyl-carrier protein] <=> trans-Hex-2-enoyl-[acp]. (3R)-3-Hydroxyhexanoyl-[acyl-carrier protein] <=> trans-Hex-2-enoyl-[acp] + H2O (R04954, EC 4.2.1.59). Catalysed by UDP-3-O-[3-hydroxymyristoyl] N-acetylglucosamine deacetylase / 3-hydroxyacyl-[acyl-carrier-protein] dehydratase: J4856_09045.
(8) trans-Hex-2-enoyl-[acp] <=> Hexanoyl-[acp]. Hexanoyl-[acp] + NAD+ <=> trans-Hex-2-enoyl-[acp] + NADH + H+ (R04955, EC 1.3.1.9). Catalysed by enoyl-[acyl-carrier protein] reductase I: J4856_11665. Alternatively: Hexanoyl-[acp] + NADP+ <=> trans-Hex-2-enoyl-[acp] + NADPH + H+ (R04956, EC 1.3.1.10). Catalysed by enoyl-[acyl-carrier protein] reductase I: J4856_11665.
(9) Hexanoyl-[acp] + Malonyl-[acyl-carrier protein] <=> 3-Oxooctanoyl-[acp]. Hexanoyl-[acp] + Malonyl-[acyl-carrier protein] <=> 3-Oxooctanoyl-[acp] + CO2 + Acyl-carrier protein (R04957, EC 2.3.1.179). Catalysed by 3-oxoacyl-[acyl-carrier-protein] synthase II: fabF.
(10) 3-Oxooctanoyl-[acp] <=> (3R)-3-Hydroxyoctanoyl-[acyl-carrier protein]. (3R)-3-Hydroxyoctanoyl-[acyl-carrier protein] + NADP+ <=> 3-Oxooctanoyl-[acp] + NADPH + H+ (R04536, EC 1.1.1.100). Catalysed by 3-oxoacyl-[acyl-carrier protein] reductase: fabG.
(11) (3R)-3-Hydroxyoctanoyl-[acyl-carrier protein] <=> trans-Oct-2-enoyl-[acp]. (3R)-3-Hydroxyoctanoyl-[acyl-carrier protein] <=> trans-Oct-2-enoyl-[acp] + H2O (R04537, EC 4.2.1.59). Catalysed by UDP-3-O-[3-hydroxymyristoyl] N-acetylglucosamine deacetylase / 3-hydroxyacyl-[acyl-carrier-protein] dehydratase: J4856_09045.
(12) trans-Oct-2-enoyl-[acp] <=> Octanoyl-[acp]. Octanoyl-[acp] + NAD+ <=> trans-Oct-2-enoyl-[acp] + NADH + H+ (R04958, EC 1.3.1.9). Catalysed by enoyl-[acyl-carrier protein] reductase I: J4856_11665. Alternatively: Octanoyl-[acp] + NADP+ <=> trans-Oct-2-enoyl-[acp] + NADPH + H+ (R04959, EC 1.3.1.10). Catalysed by enoyl-[acyl-carrier protein] reductase I: J4856_11665.
(13) Octanoyl-[acp] + Malonyl-[acyl-carrier protein] <=> 3-Oxodecanoyl-[acp]. Octanoyl-[acp] + Malonyl-[acyl-carrier protein] <=> 3-Oxodecanoyl-[acp] + CO2 + Acyl-carrier protein (R04960, EC 2.3.1.179). Catalysed by 3-oxoacyl-[acyl-carrier-protein] synthase II: fabF.
(14) 3-Oxodecanoyl-[acp] <=> (3R)-3-Hydroxydecanoyl-[acyl-carrier protein]. (3R)-3-Hydroxydecanoyl-[acyl-carrier protein] + NADP+ <=> 3-Oxodecanoyl-[acp] + NADPH (R04534, EC 1.1.1.100). Catalysed by 3-oxoacyl-[acyl-carrier protein] reductase: fabG.
(15) (3R)-3-Hydroxydecanoyl-[acyl-carrier protein] <=> trans-Dec-2-enoyl-[acp]. (3R)-3-Hydroxydecanoyl-[acyl-carrier protein] <=> trans-Dec-2-enoyl-[acp] + H2O (R04535, EC 4.2.1.59). Catalysed by UDP-3-O-[3-hydroxymyristoyl] N-acetylglucosamine deacetylase / 3-hydroxyacyl-[acyl-carrier-protein] dehydratase: J4856_09045.
(16) trans-Dec-2-enoyl-[acp] <=> Decanoyl-[acp]. Decanoyl-[acp] + NAD+ <=> trans-Dec-2-enoyl-[acp] + NADH + H+ (R04961, EC 1.3.1.9). Catalysed by enoyl-[acyl-carrier protein] reductase I: J4856_11665. Alternatively: Decanoyl-[acp] + NADP+ <=> trans-Dec-2-enoyl-[acp] + NADPH + H+ (R04962, EC 1.3.1.10). Catalysed by enoyl-[acyl-carrier protein] reductase I: J4856_11665.
(17) Decanoyl-[acp] + Malonyl-[acyl-carrier protein] <=> 3-Oxododecanoyl-[acp]. Decanoyl-[acp] + Malonyl-[acyl-carrier protein] <=> 3-Oxododecanoyl-[acp] + CO2 + Acyl-carrier protein (R04963, EC 2.3.1.179). Catalysed by 3-oxoacyl-[acyl-carrier-protein] synthase II: fabF.
(18) 3-Oxododecanoyl-[acp] <=> (3R)-3-Hydroxydodecanoyl-[acyl-carrier protein]. (3R)-3-Hydroxydodecanoyl-[acyl-carrier protein] + NADP+ <=> 3-Oxododecanoyl-[acp] + NADPH + H+ (R04964, EC 1.1.1.100). Catalysed by 3-oxoacyl-[acyl-carrier protein] reductase: fabG.
(19) (3R)-3-Hydroxydodecanoyl-[acyl-carrier protein] <=> trans-Dodec-2-enoyl-[acp]. (3R)-3-Hydroxydodecanoyl-[acyl-carrier protein] <=> trans-Dodec-2-enoyl-[acp] + H2O (R04965, EC 4.2.1.59). Catalysed by UDP-3-O-[3-hydroxymyristoyl] N-acetylglucosamine deacetylase / 3-hydroxyacyl-[acyl-carrier-protein] dehydratase: J4856_09045.
(20) trans-Dodec-2-enoyl-[acp] <=> Dodecanoyl-[acyl-carrier protein]. Dodecanoyl-[acyl-carrier protein] + NAD+ <=> trans-Dodec-2-enoyl-[acp] + NADH + H+ (R04724, EC 1.3.1.9). Catalysed by enoyl-[acyl-carrier protein] reductase I: J4856_11665. Alternatively: Dodecanoyl-[acyl-carrier protein] + NADP+ <=> trans-Dodec-2-enoyl-[acp] + NADPH + H+ (R04725, EC 1.3.1.10). Catalysed by enoyl-[acyl-carrier protein] reductase I: J4856_11665.
(21) Dodecanoyl-[acyl-carrier protein] + Malonyl-[acyl-carrier protein] <=> 3-Oxotetradecanoyl-[acp]. Dodecanoyl-[acyl-carrier protein] + Malonyl-[acyl-carrier protein] <=> 3-Oxotetradecanoyl-[acp] + CO2 + Acyl-carrier protein (R04726, EC 2.3.1.179). Catalysed by 3-oxoacyl-[acyl-carrier-protein] synthase II: fabF.
(22) 3-Oxotetradecanoyl-[acp] <=> (3R)-3-Hydroxytetradecanoyl-[acyl-carrier protein]. (3R)-3-Hydroxytetradecanoyl-[acyl-carrier protein] + NADP+ <=> 3-Oxotetradecanoyl-[acp] + NADPH + H+ (R04566, EC 1.1.1.100). Catalysed by 3-oxoacyl-[acyl-carrier protein] reductase: fabG.
(23) (3R)-3-Hydroxytetradecanoyl-[acyl-carrier protein] <=> trans-Tetradec-2-enoyl-[acp]. (3R)-3-Hydroxytetradecanoyl-[acyl-carrier protein] <=> trans-Tetradec-2-enoyl-[acp] + H2O (R04568, EC 4.2.1.59). Catalysed by UDP-3-O-[3-hydroxymyristoyl] N-acetylglucosamine deacetylase / 3-hydroxyacyl-[acyl-carrier-protein] dehydratase: J4856_09045.
(24) trans-Tetradec-2-enoyl-[acp] <=> Tetradecanoyl-[acp]. Tetradecanoyl-[acp] + NAD+ <=> trans-Tetradec-2-enoyl-[acp] + NADH + H+ (R04966, EC 1.3.1.9). Catalysed by enoyl-[acyl-carrier protein] reductase I: J4856_11665. Alternatively: Tetradecanoyl-[acp] + NADP+ <=> trans-Tetradec-2-enoyl-[acp] + NADPH + H+ (R04967, EC 1.3.1.10). Catalysed by enoyl-[acyl-carrier protein] reductase I: J4856_11665.
(25) Tetradecanoyl-[acp] + Malonyl-[acyl-carrier protein] <=> 3-Oxohexadecanoyl-[acp]. Tetradecanoyl-[acp] + Malonyl-[acyl-carrier protein] <=> 3-Oxohexadecanoyl-[acp] + CO2 + Acyl-carrier protein (R04968, EC 2.3.1.179). Catalysed by 3-oxoacyl-[acyl-carrier-protein] synthase II: fabF.
(26) 3-Oxohexadecanoyl-[acp] <=> (3R)-3-Hydroxypalmitoyl-[acyl-carrier protein]. (3R)-3-Hydroxypalmitoyl-[acyl-carrier protein] + NADP+ <=> 3-Oxohexadecanoyl-[acp] + NADPH + H+ (R04543, EC 1.1.1.100). Catalysed by 3-oxoacyl-[acyl-carrier protein] reductase: fabG.
(27) (3R)-3-Hydroxypalmitoyl-[acyl-carrier protein] <=> trans-Hexadec-2-enoyl-[acp]. (3R)-3-Hydroxypalmitoyl-[acyl-carrier protein] <=> trans-Hexadec-2-enoyl-[acp] + H2O (R04544, EC 4.2.1.59). Catalysed by UDP-3-O-[3-hydroxymyristoyl] N-acetylglucosamine deacetylase / 3-hydroxyacyl-[acyl-carrier-protein] dehydratase: J4856_09045.
(28) trans-Hexadec-2-enoyl-[acp] <=> Hexadecanoyl-[acp]. Hexadecanoyl-[acp] + NAD+ <=> trans-Hexadec-2-enoyl-[acp] + NADH + H+ (R04969, EC 1.3.1.9). Catalysed by enoyl-[acyl-carrier protein] reductase I: J4856_11665. Alternatively: Hexadecanoyl-[acp] + NADP+ <=> trans-Hexadec-2-enoyl-[acp] + NADPH + H+ (R04970, EC 1.3.1.10). Catalysed by enoyl-[acyl-carrier protein] reductase I: J4856_11665.

## Reaction sequence 2
(1) L-Aspartate <=> 4-Phospho-L-aspartate. ATP + L-Aspartate <=> ADP + 4-Phospho-L-aspartate (R00480, EC 2.7.2.4). Catalysed by aspartate kinase: J4856_03715; bifunctional aspartokinase / homoserine dehydrogenase 1: thrA (J4856_01285).
(2) 4-Phospho-L-aspartate <=> L-Aspartate 4-semialdehyde. L-Aspartate 4-semialdehyde + Orthophosphate + NADP+ <=> 4-Phospho-L-aspartate + NADPH + H+ (R02291, EC 1.2.1.11). Catalysed by aspartate-semialdehyde dehydrogenase: J4856_11215.
(3) L-Aspartate 4-semialdehyde <=> (2S,4S)-4-Hydroxy-2,3,4,5-tetrahydrodipicolinate. L-Aspartate 4-semialdehyde + Pyruvate <=> (2S,4S)-4-Hydroxy-2,3,4,5-tetrahydrodipicolinate + H2O (R10147, EC 4.3.3.7). Catalysed by 4-hydroxy-tetrahydrodipicolinate synthase: J4856_01340.
(4) (2S,4S)-4-Hydroxy-2,3,4,5-tetrahydrodipicolinate <=> 2,3,4,5-Tetrahydrodipicolinate. 2,3,4,5-Tetrahydrodipicolinate + NAD+ + H2O <=> (2S,4S)-4-Hydroxy-2,3,4,5-tetrahydrodipicolinate + NADH + H+ (R04198, EC 1.17.1.8). Catalysed by 4-hydroxy-tetrahydrodipicolinate reductase: dapB (J4856_05520). Alternatively: 2,3,4,5-Tetrahydrodipicolinate + NADP+ + H2O <=> (2S,4S)-4-Hydroxy-2,3,4,5-tetrahydrodipicolinate + NADPH + H+ (R04199, EC 1.17.1.8). Catalysed by 4-hydroxy-tetrahydrodipicolinate reductase: dapB.
(5) 2,3,4,5-Tetrahydrodipicolinate <=> LL-2,6-Diaminoheptanedioate. LL-2,6-Diaminoheptanedioate + 2-Oxoglutarate <=> 2,3,4,5-Tetrahydrodipicolinate + L-Glutamate + H2O (R07613, EC 2.6.1.83). Catalysed by LL-diaminopimelate aminotransferase: J4856_06410.
(6) LL-2,6-Diaminoheptanedioate <=> meso-2,6-Diaminoheptanedioate (R02735, EC 5.1.1.7). Catalysed by diaminopimelate epimerase: J4856_06415.
(7) meso-2,6-Diaminoheptanedioate <=> L-Lysine. meso-2,6-Diaminoheptanedioate <=> L-Lysine + CO2 (R00451, EC 4.1.1.20). Catalysed by diaminopimelate decarboxylase: lysA (J4856_03720).

## Reaction sequence 3 (genes listed for only part of it)
(1) 2-Oxoglutarate + Enzyme N6-(lipoyl)lysine => [Dihydrolipoyllysine-residue succinyltransferase] S-succinyldihydrolipoyllysine. Reaction R00621 then R03316 or R01700.
(2) [Dihydrolipoyllysine-residue succinyltransferase] S-succinyldihydrolipoyllysine => Succinyl-CoA + Enzyme N6-(dihydrolipoyl)lysine. Reaction R02570.
(3) Enzyme N6-(dihydrolipoyl)lysine <=> Enzyme N6-(lipoyl)lysine. Enzyme N6-(dihydrolipoyl)lysine + NAD+ <=> Enzyme N6-(lipoyl)lysine + NADH + H+ (R07618, EC 1.8.1.4). Catalysed by dihydrolipoyl dehydrogenase: lpdA (J4856_01720).
Alternative to steps 1-2: 2-Oxoglutarate <=> Succinyl-CoA. 2 Reduced ferredoxin + Succinyl-CoA + CO2 + 2 H+ <=> 2 Oxidized ferredoxin + 2-Oxoglutarate + CoA (R01197, EC 1.2.7.11, 1.2.7.3). Catalysed by 2-oxoglutarate/2-oxoacid ferredoxin oxidoreductase subunit alpha: J4856_09895, J4856_12470; 2-oxoglutarate/2-oxoacid ferredoxin oxidoreductase subunit beta: J4856_09890, J4856_12465; 2-oxoglutarate ferredoxin oxidoreductase subunit delta: J4856_09900; 2-oxoglutarate ferredoxin oxidoreductase subunit gamma: J4856_09885.
(4) Succinyl-CoA <=> Succinate. ATP + Succinate + CoA <=> ADP + Orthophosphate + Succinyl-CoA (R00405, EC 6.2.1.5). Catalysed by succinyl-CoA synthetase alpha subunit: sucD (J4856_08735); succinyl-CoA synthetase beta subunit: sucC (J4856_08740).
(5) Succinate <=> Fumarate. Quinone + Succinate <=> Hydroquinone + Fumarate (R02164, EC 1.3.5.1). Catalysed by succinate dehydrogenase flavoprotein subunit: J4856_05480; succinate dehydrogenase iron-sulfur subunit: J4856_05490; succinate dehydrogenase cytochrome b subunit: J4856_05475.
(6) Fumarate <=> (S)-Malate. (S)-Malate <=> Fumarate + H2O (R01082, EC 4.2.1.2). Catalysed by fumarate hydratase, class I: J4856_03580.
(7) (S)-Malate <=> Oxaloacetate. (S)-Malate + NAD+ <=> Oxaloacetate + NADH + H+ (R00342, EC 1.1.1.37). Catalysed by malate dehydrogenase: J4856_06710.

## Reaction sequence 4
(1) L-Aspartate <=> Iminoaspartate. L-Aspartate + Oxygen <=> Iminoaspartate + Hydrogen peroxide (R00481, EC 1.4.3.16). Catalysed by L-aspartate oxidase: nadB (J4856_01825).
(2) Iminoaspartate <=> Quinolinate. Quinolinate + 2 H2O + Orthophosphate <=> Iminoaspartate + Glycerone phosphate (R04292, EC 2.5.1.72). Catalysed by quinolinate synthase: nadA (J4856_01830).
(3) Quinolinate <=> Nicotinate D-ribonucleotide. Nicotinate D-ribonucleotide + Diphosphate + CO2 <=> Quinolinate + 5-Phospho-alpha-D-ribose 1-diphosphate (R03348, EC 2.4.2.19). Catalysed by nicotinate-nucleotide pyrophosphorylase (carboxylating): nadC (J4856_01835).
(4) Nicotinate D-ribonucleotide <=> Deamino-NAD+. ATP + Nicotinate D-ribonucleotide <=> Diphosphate + Deamino-NAD+ (R03005, EC 2.7.7.18). Catalysed by nicotinate-nucleotide adenylyltransferase: J4856_06515.
(5) Deamino-NAD+ <=> NAD+. ATP + Deamino-NAD+ + L-Glutamine + H2O <=> AMP + Diphosphate + NAD+ + L-Glutamate (R00257, EC 6.3.5.1). Catalysed by NAD+ synthase (glutamine-hydrolysing): J4856_02470.

## Reaction sequence 5
(1) Pantothenate <=> D-4'-Phosphopantothenate. ATP + Pantothenate <=> ADP + D-4'-Phosphopantothenate (R03018, EC 2.7.1.33). Catalysed by type II pantothenate kinase: coaW (J4856_02320).
(2) D-4'-Phosphopantothenate <=> (R)-4'-Phosphopantothenoyl-L-cysteine. CTP + D-4'-Phosphopantothenate + L-Cysteine <=> CMP + Diphosphate + (R)-4'-Phosphopantothenoyl-L-cysteine (R04231, EC 6.3.2.5). Catalysed by phosphopantothenoylcysteine decarboxylase / phosphopantothenate---cysteine ligase: coaBC (J4856_08710).
(3) (R)-4'-Phosphopantothenoyl-L-cysteine <=> Pantetheine 4'-phosphate. (R)-4'-Phosphopantothenoyl-L-cysteine <=> Pantetheine 4'-phosphate + CO2 (R03269, EC 4.1.1.36). Catalysed by phosphopantothenoylcysteine decarboxylase / phosphopantothenate---cysteine ligase: coaBC.
(4) Pantetheine 4'-phosphate <=> Dephospho-CoA. ATP + Pantetheine 4'-phosphate <=> Diphosphate + Dephospho-CoA (R03035, EC 2.7.7.3). Catalysed by pantetheine-phosphate adenylyltransferase: coaD (J4856_05715).
(5) Dephospho-CoA <=> CoA. ATP + Dephospho-CoA <=> ADP + CoA (R00130, EC 2.7.1.24). Catalysed by dephospho-CoA kinase: coaE (J4856_10230).

## Reaction sequence 6 (genes listed for only part of it)
(1) Glycine + NAD+ <=> ADP-5-ethyl-4-methylthiazole-2-carboxylate. NAD+ + Glycine + Hydrogen sulfide <=> Nicotinamide + ADP-5-ethyl-4-methylthiazole-2-carboxylate + 3 H2O (R12026, EC 2.4.2.59). Catalysed by sulfide-dependent adenosine diphosphate thiazole synthase: J4856_09105.
(2) ADP-5-ethyl-4-methylthiazole-2-carboxylate <=> 2-(2-Carboxy-4-methylthiazol-5-yl)ethyl phosphate. Reaction R10711.
(3) New starting compound: Aminoimidazole ribotide <=> 4-Amino-2-methyl-5-(phosphooxymethyl)pyrimidine. Aminoimidazole ribotide + S-Adenosyl-L-methionine <=> 4-Amino-2-methyl-5-(phosphooxymethyl)pyrimidine + 5'-Deoxyadenosine + L-Methionine + Formate + CO (R03472, EC 4.1.99.17). Catalysed by phosphomethylpyrimidine synthase: thiC (J4856_09110).
(4) 4-Amino-2-methyl-5-(phosphooxymethyl)pyrimidine <=> 4-Amino-5-hydroxymethyl-2-methylpyrimidine diphosphate. ATP + 4-Amino-2-methyl-5-(phosphooxymethyl)pyrimidine <=> ADP + 4-Amino-5-hydroxymethyl-2-methylpyrimidine diphosphate (R04509, EC 2.7.4.7). Catalysed by hydroxymethylpyrimidine/phosphomethylpyrimidine kinase: thiD (J4856_09120), J4856_11815.
(5) 4-Amino-5-hydroxymethyl-2-methylpyrimidine diphosphate + 2-(2-Carboxy-4-methylthiazol-5-yl)ethyl phosphate <=> Thiamin monophosphate. 4-Amino-5-hydroxymethyl-2-methylpyrimidine diphosphate + 2-(2-Carboxy-4-methylthiazol-5-yl)ethyl phosphate <=> Thiamin monophosphate + Diphosphate + CO2 (R10712, EC 2.5.1.3). Catalysed by thiamine-phosphate pyrophosphorylase: J4856_02750, J4856_09100, J4856_09115.
(6) Thiamin monophosphate <=> Thiamin diphosphate. ATP + Thiamin monophosphate <=> ADP + Thiamin diphosphate (R00617, EC 2.7.4.16). Catalysed by thiamine-monophosphate kinase: J4856_09300.

## Reaction sequence 7
(1) D-Ribulose 5-phosphate <=> D-Arabinose 5-phosphate. D-Arabinose 5-phosphate <=> D-Ribulose 5-phosphate (R01530, EC 5.3.1.13). Catalysed by arabinose-5-phosphate isomerase: J4856_08620.
(2) D-Arabinose 5-phosphate <=> 3-Deoxy-D-manno-octulosonate 8-phosphate. 3-Deoxy-D-manno-octulosonate 8-phosphate + Orthophosphate <=> Phosphoenolpyruvate + D-Arabinose 5-phosphate + H2O (R03254, EC 2.5.1.55). Catalysed by 2-dehydro-3-deoxyphosphooctonate aldolase (KDO 8-P synthase): kdsA (J4856_08625).
(3) 3-Deoxy-D-manno-octulosonate 8-phosphate <=> 3-Deoxy-D-manno-octulosonate. 3-Deoxy-D-manno-octulosonate 8-phosphate + H2O <=> 3-Deoxy-D-manno-octulosonate + Orthophosphate (R03350, EC 3.1.3.45). Catalysed by 3-deoxy-D-manno-octulosonate 8-phosphate phosphatase (KDO 8-P phosphatase): J4856_02085.
(4) 3-Deoxy-D-manno-octulosonate <=> CMP-3-deoxy-D-manno-octulosonate. CTP + 3-Deoxy-D-manno-octulosonate <=> Diphosphate + CMP-3-deoxy-D-manno-octulosonate (R03351, EC 2.7.7.38). Catalysed by 3-deoxy-manno-octulosonate cytidylyltransferase (CMP-KDO synthetase): kdsB (J4856_02095).

## Reaction sequence 8
(1) Tetrahydrofolate <=> 5,10-Methylenetetrahydrofolate. 5,10-Methylenetetrahydrofolate + Glycine + H2O <=> Tetrahydrofolate + L-Serine (R00945, EC 2.1.2.1). Catalysed by glycine hydroxymethyltransferase: J4856_08925.
(2) 5,10-Methylenetetrahydrofolate <=> 5,10-Methenyltetrahydrofolate. 5,10-Methylenetetrahydrofolate + NADP+ <=> 5,10-Methenyltetrahydrofolate + NADPH (R01220, EC 1.5.1.5). Catalysed by methylenetetrahydrofolate dehydrogenase (NADP+) / methenyltetrahydrofolate cyclohydrolase: folD (J4856_09910).
(3) 5,10-Methenyltetrahydrofolate <=> 10-Formyltetrahydrofolate. 5,10-Methenyltetrahydrofolate + H2O <=> 10-Formyltetrahydrofolate + H+ (R01655, EC 3.5.4.9). Catalysed by methylenetetrahydrofolate dehydrogenase (NADP+) / methenyltetrahydrofolate cyclohydrolase: folD.
(4) 10-Formyltetrahydrofolate <=> Tetrahydrofolate. Tetrahydrofolate + Formate + ATP <=> ADP + Orthophosphate + 10-Formyltetrahydrofolate (R00943, EC 6.3.4.3). Catalysed by formate--tetrahydrofolate ligase: J4856_02265.

## Reaction sequence 9 (genes listed for only part of it)
(1) L-Histidine <=> Urocanate. L-Histidine <=> Urocanate + Ammonia (R01168, EC 4.3.1.3). Catalysed by histidine ammonia-lyase: hutH (J4856_02155).
(2) Urocanate <=> 4-Imidazolone-5-propanoate. 4-Imidazolone-5-propanoate <=> Urocanate + H2O (R02914, EC 4.2.1.49). Catalysed by urocanate hydratase: J4856_02150.
(3) 4-Imidazolone-5-propanoate <=> N-Formimino-L-glutamate. 4-Imidazolone-5-propanoate + H2O <=> N-Formimino-L-glutamate (R02288, EC 3.5.2.7). Catalysed by imidazolonepropionase: J4856_02160.
(4) N-Formimino-L-glutamate <=> N-Formyl-L-glutamate. Reaction R02286.
(5) N-Formyl-L-glutamate <=> L-Glutamate. Reaction R00525.
Alternative to steps 4-5: N-Formimino-L-glutamate <=> L-Glutamate. 5-Formiminotetrahydrofolate + L-Glutamate <=> Tetrahydrofolate + N-Formimino-L-glutamate (R02287, EC 2.1.2.5). Catalysed by glutamate formiminotransferase / formiminotetrahydrofolate cyclodeaminase: ftcD (J4856_02145).

## Reaction sequence 10
(1) Glycine + Lipoylprotein <=> [Protein]-S8-aminomethyldihydrolipoyllysine + CO2 (R03425, EC 1.4.4.2). Catalysed by glycine cleavage system P protein (glycine dehydrogenase) subunit 1: gcvPA (J4856_01730); glycine cleavage system P protein (glycine dehydrogenase) subunit 2: gcvPB (J4856_01725).
(2) [Protein]-S8-aminomethyldihydrolipoyllysine + Tetrahydrofolate <=> Dihydrolipoylprotein + 5,10-Methylenetetrahydrofolate + Ammonia (R04125, EC 2.1.2.10). Catalysed by glycine cleavage system T protein (aminomethyltransferase): gcvT (J4856_01740).
(3) Dihydrolipoylprotein <=> Lipoylprotein. Dihydrolipoylprotein + NAD+ <=> Lipoylprotein + NADH + H+ (R03815, EC 1.8.1.4). Catalysed by dihydrolipoyl dehydrogenase: lpdA.
(4) From the substrate of step 2: Glycine + Tetrahydrofolate <=> Ammonia + 5,10-Methylenetetrahydrofolate. Glycine + Tetrahydrofolate + NAD+ <=> 5,10-Methylenetetrahydrofolate + Ammonia + CO2 + NADH + H+ (R01221, EC 1.4.1.27). Catalysed by glycine cleavage system P protein (glycine dehydrogenase) subunit 1: gcvPA; glycine cleavage system P protein (glycine dehydrogenase) subunit 2: gcvPB; dihydrolipoyl dehydrogenase: lpdA; glycine cleavage system T protein (aminomethyltransferase): gcvT; glycine cleavage system H protein: gcvH (J4856_01735).

## Reaction sequence 11 (genes listed for only part of it)
(1) Pyruvate + Thiamin diphosphate => 2-(alpha-Hydroxyethyl)thiamine diphosphate. Reaction R00014.
(2) 2-(alpha-Hydroxyethyl)thiamine diphosphate + Enzyme N6-(lipoyl)lysine => [Dihydrolipoyllysine-residue acetyltransferase] S-acetyldihydrolipoyllysine + Thiamin diphosphate. Reaction R03270.
(3) [Dihydrolipoyllysine-residue acetyltransferase] S-acetyldihydrolipoyllysine => Acetyl-CoA + Enzyme N6-(dihydrolipoyl)lysine. Reaction R02569.
Alternative to steps 1-3: Pyruvate <=> Acetyl-CoA. Pyruvate + CoA + NAD+ <=> Acetyl-CoA + CO2 + NADH + H+ (R00209, EC 1.2.1.104). Catalysed by dihydrolipoyl dehydrogenase: lpdA. Alternatively: 2 Reduced ferredoxin + Acetyl-CoA + CO2 + 2 H+ <=> 2 Oxidized ferredoxin + Pyruvate + CoA (R01196, EC 1.2.7.1, 1.2.7.11). Catalysed by 2-oxoglutarate/2-oxoacid ferredoxin oxidoreductase subunit alpha: J4856_09895, J4856_12470; 2-oxoglutarate/2-oxoacid ferredoxin oxidoreductase subunit beta: J4856_09890, J4856_12465; pyruvate-ferredoxin/flavodoxin oxidoreductase: nifJ (J4856_08055). Alternatively: Pyruvate + CoA + Oxidized flavodoxin <=> Acetyl-CoA + CO2 + Reduced flavodoxin (R10866, EC 1.2.8.1). Catalysed by pyruvate-ferredoxin/flavodoxin oxidoreductase: nifJ.
(4) Enzyme N6-(dihydrolipoyl)lysine <=> Enzyme N6-(lipoyl)lysine. Reaction R07618 (lpdA), as in step 3 of reaction sequence 3.

## Reaction sequence 12
(1) D-Glucose 1-phosphate <=> dTDP-glucose. dTTP + D-Glucose 1-phosphate <=> Diphosphate + dTDP-glucose (R02328, EC 2.7.7.24). Catalysed by glucose-1-phosphate thymidylyltransferase: rfbA (J4856_08310).
(2) dTDP-glucose <=> dTDP-4-oxo-6-deoxy-D-glucose. dTDP-glucose <=> dTDP-4-oxo-6-deoxy-D-glucose + H2O (R06513, EC 4.2.1.46). Catalysed by dTDP-glucose 4,6-dehydratase: rfbB (J4856_02625).
(3) dTDP-4-oxo-6-deoxy-D-glucose <=> dTDP-4-dehydro-beta-L-rhamnose (R06514, EC 5.1.3.13). Catalysed by dTDP-4-dehydrorhamnose 3,5-epimerase: rfbC (J4856_02905).
(4) dTDP-4-dehydro-beta-L-rhamnose <=> dTDP-L-rhamnose. dTDP-L-rhamnose + NADP+ <=> dTDP-4-dehydro-beta-L-rhamnose + NADPH + H+ (R02777, EC 1.1.1.133). Catalysed by dTDP-4-dehydrorhamnose reductase: rfbD (J4856_09670).

## Reaction sequence 13
(1) Phosphatidate <=> CDP-diacylglycerol. CTP + Phosphatidate <=> Diphosphate + CDP-diacylglycerol (R01799, EC 2.7.7.41). Catalysed by phosphatidate cytidylyltransferase: J4856_10395.
(2) CDP-diacylglycerol <=> Phosphatidylserine. CDP-diacylglycerol + L-Serine <=> CMP + Phosphatidylserine (R01800, EC 2.7.8.8). Catalysed by CDP-diacylglycerol---serine O-phosphatidyltransferase: pssA (J4856_07545).
(3) Phosphatidylserine <=> Phosphatidylethanolamine. Phosphatidylserine <=> Phosphatidylethanolamine + CO2 (R02055, EC 4.1.1.65). Catalysed by phosphatidylserine decarboxylase: J4856_07540.

## Reaction sequence 14
(1) D-Fructose 6-phosphate <=> D-Mannose 6-phosphate. D-Mannose 6-phosphate <=> D-Fructose 6-phosphate (R00772, EC 5.3.1.8). Catalysed by mannose-6-phosphate isomerase: J4856_07410.
(2) D-Mannose 6-phosphate <=> D-Mannose 1-phosphate (R01818, EC 5.4.2.8). Catalysed by phosphomannomutase: glmM (J4856_09835).
(3) D-Mannose 1-phosphate <=> GDP-mannose. GTP + D-Mannose 1-phosphate <=> Diphosphate + GDP-mannose (R00885, EC 2.7.7.13). Catalysed by mannose-1-phosphate guanylyltransferase: J4856_02870, J4856_11785.

## Reaction sequence 15
(1) L-Serine <=> O-Acetyl-L-serine. L-Serine + Acetyl-CoA <=> O-Acetyl-L-serine + CoA (R00586, EC 2.3.1.30). Catalysed by serine O-acetyltransferase: J4856_02235.
(2) O-Acetyl-L-serine + Hydrogen sulfide <=> L-Cysteine. O-Acetyl-L-serine + Hydrogen sulfide <=> L-Cysteine + Acetate (R00897, EC 2.5.1.47). Catalysed by cysteine synthase: cysK (J4856_10950).

## Reaction sequence 16
(1) Acetyl-CoA <=> Acetyl phosphate. Acetyl-CoA + Orthophosphate <=> CoA + Acetyl phosphate (R00230, EC 2.3.1.8). Catalysed by phosphate acetyltransferase: pta (J4856_11430).
(2) Acetyl phosphate <=> Acetate. ATP + Acetate <=> ADP + Acetyl phosphate (R00315, EC 2.7.2.1). Catalysed by acetate kinase: J4856_11435.

## Reaction sequence 17
(1) (S)-Malate <=> Pyruvate + CO2. (S)-Malate + NADP+ <=> Pyruvate + CO2 + NADPH + H+ (R00216, EC 1.1.1.40). Catalysed by malate dehydrogenase (oxaloacetate-decarboxylating)(NADP+): J4856_02685.
(2) Pyruvate <=> Phosphoenolpyruvate. ATP + Pyruvate + Orthophosphate <=> AMP + Phosphoenolpyruvate + Diphosphate (R00206, EC 2.7.9.1). Catalysed by pyruvate, orthophosphate dikinase: J4856_08080.

## Reaction sequence 18
(1) Starch <=> D-Glucose 1-phosphate. Starch + Orthophosphate <=> Amylose + D-Glucose 1-phosphate (R02111, EC 2.4.1.1). Catalysed by glycogen phosphorylase: glgP (J4856_12245); 4-alpha-glucanotransferase: J4856_06060; pullulanase: pulA (J4856_06055).
(2) D-Glucose 1-phosphate <=> D-Glucose 6-phosphate (R08639, EC 5.4.2.2). Catalysed by phosphoglucomutase: J4856_01845.

## Reaction sequence 19
(1) GDP-mannose <=> GDP-4-dehydro-6-deoxy-D-mannose. GDP-mannose <=> GDP-4-dehydro-6-deoxy-D-mannose + H2O (R00888, EC 4.2.1.47). Catalysed by GDPmannose 4,6-dehydratase: gmd (J4856_01980).
(2) GDP-4-dehydro-6-deoxy-D-mannose <=> GDP-L-fucose. GDP-L-fucose + NADP+ <=> GDP-4-dehydro-6-deoxy-D-mannose + NADPH + H+ (R05692, EC 1.1.1.271). Catalysed by GDP-L-fucose synthase: J4856_01975.

## Reaction sequence 20 (genes listed for only part of it)
(1) GTP <=> Formamidopyrimidine nucleoside triphosphate. GTP + H2O <=> Formamidopyrimidine nucleoside triphosphate (R00428, EC 3.5.4.16). Catalysed by GTP cyclohydrolase IA: folE (J4856_07650).
(2) Formamidopyrimidine nucleoside triphosphate <=> 2,5-Diaminopyrimidine nucleoside triphosphate. Formamidopyrimidine nucleoside triphosphate + H2O <=> 2,5-Diaminopyrimidine nucleoside triphosphate + Formate (R05046, EC 3.5.4.16). Catalysed by GTP cyclohydrolase IA: folE.
(3) 2,5-Diaminopyrimidine nucleoside triphosphate <=> 2,5-Diamino-6-(5'-triphosphoryl-3',4'-trihydroxy-2'-oxopentyl)-amino-4-oxopyrimidine (R05048, EC 3.5.4.16). Catalysed by GTP cyclohydrolase IA: folE.
(4) 2,5-Diamino-6-(5'-triphosphoryl-3',4'-trihydroxy-2'-oxopentyl)-amino-4-oxopyrimidine <=> 7,8-Dihydroneopterin 3'-triphosphate. 7,8-Dihydroneopterin 3'-triphosphate + H2O <=> 2,5-Diamino-6-(5'-triphosphoryl-3',4'-trihydroxy-2'-oxopentyl)-amino-4-oxopyrimidine (R04639, EC 3.5.4.16). Catalysed by GTP cyclohydrolase IA: folE.
(5) 7,8-Dihydroneopterin 3'-triphosphate <=> Dihydroneopterin phosphate. Reaction R04638.
(6) Dihydroneopterin phosphate <=> 7,8-Dihydroneopterin. Reaction R04621.
(7) 7,8-Dihydroneopterin <=> 6-(Hydroxymethyl)-7,8-dihydropterin. 7,8-Dihydroneopterin <=> Glycolaldehyde + 6-(Hydroxymethyl)-7,8-dihydropterin (R03504, EC 4.1.2.25). Catalysed by 7,8-dihydroneopterin aldolase/epimerase/oxygenase: folB (J4856_04765).
(8) 6-(Hydroxymethyl)-7,8-dihydropterin <=> 6-Hydroxymethyl-7,8-dihydropterin diphosphate. ATP + 6-(Hydroxymethyl)-7,8-dihydropterin <=> AMP + 6-Hydroxymethyl-7,8-dihydropterin diphosphate (R03503, EC 2.7.6.3). Catalysed by 2-amino-4-hydroxy-6-hydroxymethyldihydropteridine diphosphokinase: folK (J4856_07725).
(9) From the product of step 7: 6-(Hydroxymethyl)-7,8-dihydropterin <=> Dihydropteroate. 6-(Hydroxymethyl)-7,8-dihydropterin + 4-Aminobenzoate <=> Dihydropteroate + H2O (R03066, EC 2.5.1.15). Catalysed by dihydropteroate synthase: folP (J4856_11415).
(10) From the product of step 8: 6-Hydroxymethyl-7,8-dihydropterin diphosphate <=> Dihydropteroate. 6-Hydroxymethyl-7,8-dihydropterin diphosphate + 4-Aminobenzoate <=> Diphosphate + Dihydropteroate (R03067, EC 2.5.1.15). Catalysed by dihydropteroate synthase: folP.
(11) Dihydropteroate <=> Dihydrofolate. ATP + Dihydropteroate + L-Glutamate <=> ADP + Orthophosphate + Dihydrofolate (R02237, EC 6.3.2.12, 6.3.2.17). Catalysed by dihydrofolate synthase / folylpolyglutamate synthase: J4856_03930.
(12) Dihydrofolate <=> Tetrahydrofolate. Tetrahydrofolate + NAD+ <=> Dihydrofolate + NADH + H+ (R00936, EC 1.5.1.3). Catalysed by dihydrofolate reductase: J4856_02385. Alternatively: Tetrahydrofolate + NADP+ <=> Dihydrofolate + NADPH + H+ (R00939, EC 1.5.1.3). Catalysed by dihydrofolate reductase: J4856_02385.

## Reaction sequence 21 (genes listed for only part of it)
(1) 5-Phospho-alpha-D-ribose 1-diphosphate + L-Glutamine <=> 5-Phosphoribosylamine. 5-Phosphoribosylamine + Diphosphate + L-Glutamate <=> L-Glutamine + 5-Phospho-alpha-D-ribose 1-diphosphate + H2O (R01072, EC 2.4.2.14). Catalysed by amidophosphoribosyltransferase: J4856_09490.
(2) 5-Phosphoribosylamine <=> 5'-Phosphoribosylglycinamide. ATP + 5-Phosphoribosylamine + Glycine <=> ADP + Orthophosphate + 5'-Phosphoribosylglycinamide (R04144, EC 6.3.4.13). Catalysed by phosphoribosylamine---glycine ligase: purD (J4856_02250).
(3) 5'-Phosphoribosylglycinamide <=> 5'-Phosphoribosyl-N-formylglycinamide. Formate + ATP + 5'-Phosphoribosylglycinamide <=> ADP + Orthophosphate + 5'-Phosphoribosyl-N-formylglycinamide (R06974, EC 6.3.1.21). Catalysed by phosphoribosylglycinamide formyltransferase 2: purT (J4856_02630).
(4) 5'-Phosphoribosyl-N-formylglycinamide <=> 2-(Formamido)-N1-(5'-phosphoribosyl)acetamidine. ATP + 5'-Phosphoribosyl-N-formylglycinamide + L-Glutamine + H2O <=> ADP + Orthophosphate + 2-(Formamido)-N1-(5'-phosphoribosyl)acetamidine + L-Glutamate (R04463, EC 6.3.5.3). Catalysed by phosphoribosylformylglycinamidine synthase: purL (J4856_06575).
(5) 2-(Formamido)-N1-(5'-phosphoribosyl)acetamidine <=> Aminoimidazole ribotide. ATP + 2-(Formamido)-N1-(5'-phosphoribosyl)acetamidine <=> ADP + Orthophosphate + Aminoimidazole ribotide (R04208, EC 6.3.3.1). Catalysed by phosphoribosylformylglycinamidine cyclo-ligase: J4856_02015.
(6) Aminoimidazole ribotide <=> 5-Carboxyamino-1-(5-phospho-D-ribosyl)imidazole. Reaction R07404.
(7) 5-Carboxyamino-1-(5-phospho-D-ribosyl)imidazole <=> 1-(5-Phospho-D-ribosyl)-5-amino-4-imidazolecarboxylate (R07405, EC 5.4.99.18). Catalysed by 5-(carboxyamino)imidazole ribonucleotide mutase: purE (J4856_12850).
(8) 1-(5-Phospho-D-ribosyl)-5-amino-4-imidazolecarboxylate <=> 1-(5'-Phosphoribosyl)-5-amino-4-(N-succinocarboxamide)-imidazole. ATP + 1-(5-Phospho-D-ribosyl)-5-amino-4-imidazolecarboxylate + L-Aspartate <=> ADP + Orthophosphate + 1-(5'-Phosphoribosyl)-5-amino-4-(N-succinocarboxamide)-imidazole (R04591, EC 6.3.2.6). Catalysed by phosphoribosylaminoimidazole-succinocarboxamide synthase: J4856_02180.
(9) 1-(5'-Phosphoribosyl)-5-amino-4-(N-succinocarboxamide)-imidazole <=> 1-(5'-Phosphoribosyl)-5-amino-4-imidazolecarboxamide. 1-(5'-Phosphoribosyl)-5-amino-4-(N-succinocarboxamide)-imidazole <=> Fumarate + 1-(5'-Phosphoribosyl)-5-amino-4-imidazolecarboxamide (R04559, EC 4.3.2.2). Catalysed by adenylosuccinate lyase: purB (J4856_11155).
(10) 1-(5'-Phosphoribosyl)-5-amino-4-imidazolecarboxamide <=> 1-(5'-Phosphoribosyl)-5-formamido-4-imidazolecarboxamide. 10-Formyltetrahydrofolate + 1-(5'-Phosphoribosyl)-5-amino-4-imidazolecarboxamide <=> Tetrahydrofolate + 1-(5'-Phosphoribosyl)-5-formamido-4-imidazolecarboxamide (R04560, EC 2.1.2.3). Catalysed by phosphoribosylaminoimidazolecarboxamide formyltransferase / IMP cyclohydrolase: J4856_07220.

This pathway is Metabolic pathways - Prevotella scopos.
KEGG pathway pscj01100
Class: Pathway map
